Lactobacillus brevis strain ZG1 (Tjmoutinho/Lactobacillus): Pentose and glucuronate interconversions
Organism: Levilactobacillus brevis
15 reactions and 21 genes.
The model file names no subsystems; reactions are grouped by the subsystem or pathway that their identifiers have in BiGG, VMH, KEGG or MetaCyc, so a group may be only a fragment of its pathway.

1. ATP:D-ribulose 5-phosphotransferase (rxn01114_c), EC 2.7.1.16, 2.7.1.47
   ATP + D-Ribulose <-> ADP + H+ + D-Ribulose5-phosphate  (cytosol)
   Genes: 1580_._170_._peg_._549 or 1580_._170_._peg_._222

2. D-xylose aldose-ketose-isomerase (rxn01044_c), EC 5.3.1.5
   Xylose <-> D-Lyxulose  (cytosol)
   Genes: 1580_._170_._peg_._807 or 1580_._170_._peg_._1206

3. ATP:D-xylulose 5-phosphotransferase (rxn01199_c), EC 2.7.1.17
   ATP + D-Lyxulose <-> ADP + H+ + D-Xylulose5-phosphate  (cytosol)
   Genes: 1580_._170_._peg_._806

4. L-ribulose-5-phosphate 4-epimerase (rxn04082_c), EC 5.1.3.4
   L-ribulose-5-phosphate <-> D-Xylulose5-phosphate  (cytosol)
   Genes: 1580_._170_._peg_._550

5. UTP:alpha-D-glucose-1-phosphate uridylyltransferase (rxn00213_c), EC 2.7.7.9
   UTP + Glucose-1-phosphate <-> PPi + UDP-glucose  (cytosol)
   Genes: 1580_._170_._peg_._1289

6. D-Galacturonate aldose-ketose-isomerase (rxn01457_c), EC 5.3.1.12
   D-Galacturonate <-> D-Tagaturonate  (cytosol)
   Genes: 1580_._170_._peg_._2253 or 1580_._170_._peg_._844

7. D-Mannonate:NAD+ 5-oxidoreductase (rxn01775_c), EC 1.1.1.57
   NAD + D-Mannonate <-> NADH + H+ + D-Fructuronate  (cytosol)
   Genes: 1580_._170_._peg_._855

8. D-glucuronate aldose-ketose-isomerase (rxn01080_c), EC 5.3.1.12
   Glucuronate <-> D-Fructuronate  (cytosol)
   Genes: 1580_._170_._peg_._2253 or 1580_._170_._peg_._844

9. L-Arabitol:NADP+ 1-oxidoreductase (rxn01291_c), EC 1.1.1.21
   NADP + L-Lyxitol <-> NADPH + H+ + L-Arabinose  (cytosol)
   Genes: 1580_._170_._peg_._2230 or 1580_._170_._peg_._443 or 1580_._170_._peg_._796

10. L-Arabinose aldose-ketose-isomerase (rxn01292_c), EC 5.3.1.4
   L-Arabinose <-> L-Ribulose  (cytosol)
   Genes: 1580_._170_._peg_._551 or 1580_._170_._peg_._624

11. ATP:L-ribulose 5-phosphotransferase (rxn01763_c), EC 2.7.1.16
   ATP + L-Ribulose <-> ADP + H+ + L-ribulose-5-phosphate  (cytosol)
   Genes: 1580_._170_._peg_._549

12. L-ribulose-5-phosphate 3-epimerase (rxn02321_c), EC 5.-.-.-, 5.1.3.1, 5.1.3.22
   L-ribulose-5-phosphate <-> L-Xylulose 5-phosphate  (cytosol)
   Genes: 1580_._170_._peg_._1740 or 1580_._170_._peg_._31

13. D-mannonate hydro-lyase (rxn03885_c), EC 4.2.1.8
   D-Mannonate -> H2O + 2-keto-3-deoxygluconate  (cytosol)
   Genes: 1580_._170_._peg_._848

14. 2-Dehydro-3-deoxy-D-gluconate:NAD+ 5-oxidoreductase (rxn01124_c), EC 1.1.1.125, 1.1.1.127
   NAD + 2-keto-3-deoxygluconate <-> NADH + H+ + 2,5-Diketo-3-deoxy-D-gluconate  (cytosol)
   Genes: (1580_._170_._peg_._1702 or 1580_._170_._peg_._2224) or (1580_._170_._peg_._1702 or 1580_._170_._peg_._2224)

15. L-xylulose 1-phosphate glycolaldehyde-lyase (glycerone-phosphate-forming) (rxn01308_c), EC 4.1.2.19
   L-Xylulose 1-phosphate <-> Glycerone-phosphate + Glycolaldehyde  (cytosol)
   Genes: 1580_._170_._peg_._947

Genes: 1580_._170_._peg_._806, 1580_._170_._peg_._550, 1580_._170_._peg_._549, 1580_._170_._peg_._222, 1580_._170_._peg_._551, 1580_._170_._peg_._624, 1580_._170_._peg_._807, 1580_._170_._peg_._1206, 1580_._170_._peg_._1289, 1580_._170_._peg_._1702, 1580_._170_._peg_._2224, 1580_._170_._peg_._2253, 1580_._170_._peg_._844, 1580_._170_._peg_._1740, 1580_._170_._peg_._31, 1580_._170_._peg_._855, 1580_._170_._peg_._2230, 1580_._170_._peg_._443, 1580_._170_._peg_._796, 1580_._170_._peg_._848, 1580_._170_._peg_._947